One subsystem of AGORA2 Streptococcus pneumoniae GA04175, a genome-scale metabolic model of Streptococcus pneumoniae GA04175, version 2.01: 52 reactions and 21 genes.

- N-Acetyl-beta-D-mannosaminyl-1,4-N-acetyl-D- glucosaminyldiphosphoundecaprenol + 45 CDPglycerol <=> 45 CMP + 45 H+ + Prenol-45n teichoic acid in the cytosol. CDP-glycerol polyglycerophosphate glycerophosphotransferase, no gene assigned.
- 45 D-alanine + 45 ATP + Prenol-45n teichoic acid => 45 AMP + 45 H2O + 45 Diphosphate + Prenol-45n teichoic acid-alanine substituted in the cytosol. D-alanine-polyphosphoribitol ligase, encoded by CN65_RS13920 and CN65_RS13935 and CN65_RS13925 and CN65_RS13930.
- Peptidoglycan polymer (n-1 subunits) + Prenol-45n teichoic acid-alanine substituted <=> glycerol teichoic acid (n=45), linked, D-ala substituted + Undecaprenyl phosphate in the cytosol. Teichoic acid D-alanine substituted export, no gene assigned.
- UDP-N-acetyl-alpha-D-glucosamine(2-) + Undecaprenyl phosphate => UMP + Undecaprenyl diphospho N-acetyl-glucosamine in the cytosol. UDP-N-acetylglucosamine:undecaprenylphosphate N-acetylglucosamine -1-phosphate transferase (EC 2.7.8.33), no gene assigned.
- H2O + 30 UDP-N-acetyl-D-galactosamine(2-) + 30 UDPglucose <=> minor teichoic acid (acetylgalactosamine glucose phosphate, n=30) + 30 UDP + 30 UMP in the cytosol. Minor teichoic acid synthesis (n=30), no gene assigned.
- UDP-N-acetylmuramoyl-L-alanyl-gamma-D-glutamyl-L-lysyl-D-alanyl-D-alanine + Undecaprenyl phosphate => Undecaprenyl-diphospho-N-acetylmuramoyl-L-alanyl-gamma-D-glutamyl-L-lysyl-D-alanyl-D-alanine + UMP in the cytosol. phospho-N-acetylmuramoyl-pentapeptide-transferase (gamma-glutamate) (EC 2.7.8.13), encoded by CN65_RS04910.
- Undecaprenyl-diphospho-N-acetylmuramoyl-L-alanyl-gamma-D-glutamyl-L-lysyl-D-alanyl-D-alanine + UDP-N-acetyl-alpha-D-glucosamine(2-) => H+ + Undecaprenyl-diphospho-N-acetylmuramoyl-(N-acetylglucosamine)-L-alanyl-gamma-D-glutamyl-L-lysyl-D-alanyl-D-alanine + UDP in the cytosol. UDP-N-acetylglucosamine-N-acetylmuramyl-(pentapeptide)pyrophosphoryl-undecaprenol N-acetylglucosamine transferase (EC 2.4.1.227), encoded by CN65_RS06550.
- ATP + Ammonium + Undecaprenyl-diphospho-N-acetylmuramoyl-(N-acetylglucosamine)-L-alanyl-gamma-D-glutamyl-L-lysyl-D-alanyl-D-alanine => ADP + H+ + phosphate + Undecaprenyl-diphospho-N-acetylmuramoyl-(N-acetylglucosamine)-L-alanyl-D-isoglutaminyl-L-lysyl-D-alanyl-D-alanine in the cytosol. glutamine synthetase (uaaGgla) (EC 6.3.1.2), encoded by CN65_RS05620.
- Undecaprenyl phosphate + UDP-N-acetylmuramoyl-L-alanyl-D-glutamyl-meso-2,6-diaminopimeloyl-D-alanyl-D-alanine => Undecaprenyl-diphospho-N-acetylmuramoyl-L-alanyl-D-glutamyl-meso-2,6-diaminopimeloyl-D-alanyl-D-alanine + UMP in the cytosol. phospho-N-acetylmuramoyl-pentapeptide-transferase (meso-2,6-diaminopimelate) (EC 2.7.8.13), encoded by CN65_RS04910.
- UDP-N-acetyl-alpha-D-glucosamine(2-) + Undecaprenyl-diphospho-N-acetylmuramoyl-L-alanyl-D-glutamyl-meso-2,6-diaminopimeloyl-D-alanyl-D-alanine => H+ + Undecaprenyl-diphospho-N-acetylmuramoyl-(N-acetylglucosamine)-L-ala-D-glu-meso-2,6-diaminopimeloyl-D-ala-D-ala + UDP in the cytosol. UDP-N-acetylglucosamine-N-acetylmuramyl-(pentapeptide)pyrophosphoryl-undecaprenol N-acetylglucosamine transferase (EC 2.4.1.227), encoded by CN65_RS06550.
- ATP + Ammonium + Undecaprenyl-diphospho-N-acetylmuramoyl-(N-acetylglucosamine)-L-ala-D-glu-meso-2,6-diaminopimeloyl-D-ala-D-ala => ADP + H+ + phosphate + Undecaprenyl-diphospho-N-acetylmuramoyl-(N-acetylglucosamine)-L-alanyl-D-glutaminyl-meso-2,6-diaminopimeloyl-D-alanyl-D-alanine in the cytosol. glutamine synthetase (uaagmda) (EC 6.3.1.2), encoded by CN65_RS05620.
- Peptidoglycan polymer (n-1 subunits) + H+ + Undecaprenyl-diphospho-N-acetylmuramoyl-(N-acetylglucosamine)-L-ala-D-glu-meso-2,6-diaminopimeloyl-D-ala-D-ala => Peptidoglycan polymer (n subunits) + CO2 + Undecaprenyl diphosphate in the cytosol. Peptidoglycan subunit synthesis, encoded by CN65_RS05045 or CN65_RS13545 or CN65_RS13025.
- H2O + Undecaprenyl diphosphate => H+ + phosphate + Undecaprenyl phosphate in the cytosol. undecaprenyl-diphosphatase (EC 3.6.1.27), encoded by CN65_RS05475.
- Peptidoglycan polymer (n-1 subunits) + Prenol-45n teichoic acid-glucose substituted <=> glycerol teichoic acid (n=45), linked, glucose substituted + Undecaprenyl phosphate in the cytosol. Teichoic acid glucose substituted export, no gene assigned.
- Peptidoglycan polymer (n-1 subunits) + Prenol-45n teichoic acid <=> glycerol teichoic acid (n=45), linked, unsubstituted + Undecaprenyl phosphate in the cytosol. Teichoic acid unsubstituted export, no gene assigned.
- Prenol-45n teichoic acid + 45 UDPglucose <=> 45 H+ + Prenol-45n teichoic acid-glucose substituted + 45 UDP in the cytosol. Polyglycerol-phosphate alpha-glucosyltransferase, no gene assigned.
- Acetyl-CoA + D-Glucosamine 1-phosphate => N-Acetyl-D-glucosamine 1-phosphate + CoA + H+ in the cytosol. glucosamine-1-phosphate N-acetyltransferase (EC 2.3.1.157), encoded by 760745.3.980_5_4.peg.
- ATP + Ammonium + Undecaprenyl-diphospho-N-acetylmuramoyl-(N-acetylglucosamine)-L-alanyl-D-glutamyl-L-lysyl-D-alanyl-D-alanine => ADP + H+ + phosphate + Undecaprenyl-diphospho-N-acetylmuramoyl-(N-acetylglucosamine)-L-alanyl-D-glutaminyl-L-lysyl-D-alanyl-D-alanine in the cytosol. glutamine synthetase (uaaAgld) (EC 6.3.1.2), encoded by CN65_RS05620.
- Glycerol 3-phosphate + fa6coa,Iso-C16:0 CoA Isohexadecanoyl-CoA <=> 1-hexadecanoyl-sn-glycerol 3-phosphate + CoA in the cytosol. Hexadecanoyl(palmitoyl)-glycerol-3-phosphate O-acyltransferase, encoded by CN65_RS07310 and CN65_RS03545.
- 1,2-Diisoheptadecanoyl-sn-glycerol + UDPglucose <=> H+ + Monoglucosyl-1,2 diisoheptadecanoylglycerol + UDP in the cytosol. isoheptadecanoyl-UDP-glucosyltransferase (monoglucosyl), no gene assigned.
- Monoglucosyl-1,2 diisoheptadecanoylglycerol + UDPglucose <=> Diglucosyl-1,2 diisoheptadecanoylglycerol + H+ + UDP in the cytosol. isoheptadecanoyl-UDP-glucosyltransferase (diglucosyl), no gene assigned.
- 24 CDPglycerol + Diglucosyl-1,2 diisoheptadecanoylglycerol <=> 24 CMP + 24 H+ + Isoheptadecanoyllipoteichoic acid (n=24), linked, unsubstituted in the cytosol. isoheptadecanoyl-lipoteichoic acid synthesis (n=24), linked, unsubstituted (EC 2.7.8.12), no gene assigned.
- Isoheptadecanoyllipoteichoic acid (n=24), linked, unsubstituted + 24 UDPglucose <=> 24 H+ + Isoheptadecanoyllipoteichoic acid (n=24), linked, glucose substituted + 24 UDP in the cytosol. Isoheptadecanoyl-lipoteichoic acid synthesis n=24 linked glucose substituted, no gene assigned.
- 24 D-alanine + 24 ATP + Isoheptadecanoyllipoteichoic acid (n=24), linked, unsubstituted => 24 AMP + 24 H2O + Isoheptadecanoyllipoteichoic acid (n=24), linked, D-alanine substituted + 24 Diphosphate in the cytosol. Isoheptadecanoyl-lipoteichoic acid synthesis n=24 unlinked D-alanine substituted, encoded by CN65_RS13920.
- Isoheptadecanoyllipoteichoic acid (n=24), linked, unsubstituted + 24 UDP-N-acetyl-alpha-D-glucosamine(2-) <=> 24 H+ + Isoheptadecanoyllipoteichoic acid (n=24), linked, N-acetyl-D-glucosamine + 24 UDP in the cytosol. isoheptadecanoyl-lipoteichoic acid synthesis (n=24), linked, N-acetylglucosamine substituted (EC 2.7.8.-), no gene assigned.
- D-Glucosamine 1-phosphate <=> D-Glucosamine 6-phosphate in the cytosol. phosphoglucosamine mutase (EC 5.4.2.10), encoded by 760745.3.1505_3.peg.
- Glycerol 3-phosphate + Stearoyl-CoA (n-C18:0CoA) => 1-octadecanoyl-sn-glycerol 3-phosphate + CoA in the cytosol. Stearoyl-glycerol-3-phosphate O-acyltransferase, encoded by CN65_RS07310 and CN65_RS03545.
- 1,2-Diacyl-sn-glycerol (dioctadecanoyl, n-C18:0) + UDPglucose => H+ + Monoglucosyl-1,2 distearoylglycerol + UDP in the cytosol. Stearoyl-UDP-glucosyltransferase monoglucosyl, no gene assigned.
- Monoglucosyl-1,2 distearoylglycerol + UDPglucose => Diglucosyl-1,2 distearoylglycerol + H+ + UDP in the cytosol. Stearoyl-UDP-glucosyltransferase diglucosyl, no gene assigned.
- 24 CDPglycerol + Diglucosyl-1,2 distearoylglycerol <=> 24 CMP + 24 H+ + Stearoyllipoteichoic acid (n=24), linked, unsubstituted in the cytosol. stearoyl-lipoteichoic acid synthesis (n=24), linked, unsubstituted (EC 2.7.8.12), no gene assigned.
- Stearoyllipoteichoic acid (n=24), linked, unsubstituted + 24 UDPglucose <=> 24 H+ + Stearoyllipoteichoic acid (n=24), linked, glucose substituted + 24 UDP in the cytosol. Stearoyl-lipoteichoic acsd synthesis n=24 linked glucose substituted, no gene assigned.
- 24 D-alanine + 24 ATP + Stearoyllipoteichoic acid (n=24), linked, unsubstituted => 24 AMP + 24 H2O + 24 Diphosphate + Stearoyllipoteichoic acid (n=24), linked, D-alanine substituted in the cytosol. Stearoyl-lipoteichoic acid synthesis n=24 unlinked D-alanine substituted, encoded by CN65_RS13920.
- Stearoyllipoteichoic acid (n=24), linked, unsubstituted + 24 UDP-N-acetyl-alpha-D-glucosamine(2-) <=> 24 H+ + Stearoyllipoteichoic acid (n=24), linked, N-acetyl-D-glucosamine + 24 UDP in the cytosol. stearoyl-lipoteichoic acid synthesis (n=24), linked, N-acetylglucosamine substituted (EC 2.7.8.-), no gene assigned.
- Glycerol 3-phosphate + Tetradecanoyl-CoA (n-C14:0CoA) <=> 1-tetradecanoyl-sn-glycerol 3-phosphate + CoA in the cytosol. Tetradecanoyl-CoA(myristoyl)-glycerol-3-phosphate O-acyltransferase, encoded by CN65_RS07310 and CN65_RS03545.
- dTDP-4-dehydro-6-deoxy-alpha-D-glucose(2-) => dTDP-4-dehydro-6-deoxy-L-mannose(2-) in the cytosol. DTDP-4-Dehydrorhamnose 3, 5-Epimerase (EC 5.1.3.13), encoded by CN65_RS05005.
- 24 CDPglycerol + Diglucosyl-1,2 dianteisoheptadecanoylglycerol <=> Anteisoheptadecanoyllipoteichoic acid (n=24), linked, unsubstituted + 24 CMP + 24 H+ in the cytosol. anteisoheptadecanoyl-lipoteichoic acid synthesis (n=24), linked, unsubstituted (EC 2.7.8.12), no gene assigned.
- Anteisoheptadecanoyllipoteichoic acid (n=24), linked, unsubstituted + 24 UDPglucose <=> Anteisoheptadecanoyllipoteichoic acid (n=24), linked, glucose substituted + 24 H+ + 24 UDP in the cytosol. Anteisoheptadecanoyl-lipoteichoic acid synthesis n=24 linked glucose substituted, no gene assigned.
- Anteisoheptadecanoyllipoteichoic acid (n=24), linked, unsubstituted + 24 D-alanine + 24 ATP => Anteisoheptadecanoyllipoteichoic acid (n=24), linked, D-alanine substituted + 24 AMP + 24 H2O + 24 Diphosphate in the cytosol. Anteisoheptadecanoyl-lipoteichoic acid synthesis n=24 unlinked D-alanine substituted, encoded by CN65_RS13920.
- Anteisoheptadecanoyllipoteichoic acid (n=24), linked, unsubstituted + 24 UDP-N-acetyl-alpha-D-glucosamine(2-) <=> Anteisoheptadecanoyllipoteichoic acid (n=24), linked, N-acetyl-D-glucosamine + 24 H+ + 24 UDP in the cytosol. anteisoheptadecanoyl-lipoteichoic acid synthesis (n=24), linked, N-acetylglucosamine substituted (EC 2.7.8.-), no gene assigned.
- 24 D-alanine + 24 ATP + Myristoyllipoteichoic acid (n=24), linked, unsubstituted => 24 AMP + 24 H2O + Myristoyllipoteichoic acid (n=24), linked, D-alanine substituted + 24 Diphosphate in the cytosol. Myristoyl-lipoteichoic acid synthesis n=24 unlinked D-alanine substituted, encoded by CN65_RS13920.
- 24 D-alanine + 24 ATP + Palmitoyllipoteichoic acid (n=24), linked, unsubstituted => 24 AMP + 24 H2O + Palmitoyllipoteichoic acid (n=24), linked, D-alanine substituted + 24 Diphosphate in the cytosol. Palmitoyl-lipoteichoic acid synthesis n=24 unlinked D-alanine substituted, encoded by CN65_RS13920.
- Anteisopentadecanoyllipoteichoic acid (n=24), linked, unsubstituted + 24 D-alanine + 24 ATP => Anteisopentadecanoyllipoteichoic acid (n=24), linked, D-alanine substituted + 24 AMP + 24 H2O + 24 Diphosphate in the cytosol. Anteisopentadecanoyl-lipoteichoic acid synthesis n=24 unlinked D-alanine substituted, encoded by CN65_RS13920.
- 24 D-alanine + 24 ATP + Isotetradecanoyllipoteichoic acid (n=24), linked, unsubstituted => 24 AMP + 24 H2O + Isotetradecanoyllipoteichoic acid (n=24), linked, D-alanine substituted + 24 Diphosphate in the cytosol. Isotetradecanoyl-lipoteichoic acid synthesis n=24 unlinked D-alanine substituted, encoded by CN65_RS13920.
- 24 D-alanine + 24 ATP + Isopentadecanoyllipoteichoic acid (n=24), linked, unsubstituted => 24 AMP + 24 H2O + Isopentadecanoyllipoteichoic acid (n=24), linked, D-alanine substituted + 24 Diphosphate in the cytosol. Isopentadecanoyl-lipoteichoic acid synthesis n=24 unlinked D-alanine substituted, encoded by CN65_RS13920.
- 24 D-alanine + 24 ATP + Isohexadecanoyllipoteichoic acid (n=24), linked, unsubstituted => 24 AMP + 24 H2O + Isohexadecanoyllipoteichoic acid (n=24), linked, D-alanine substituted + 24 Diphosphate in the cytosol. Isohexadecanoyl-lipoteichoic acid synthesis n=24 unlinked D-alanine substituted, encoded by CN65_RS13920.
- H+ + NADPH + UDP-N-acetyl-3-O-(1-carboxyvinyl)-D-glucosamine => NADP+ + UDP-N-acetylmuramate in the cytosol. UDP-N-acetylenolpyruvoylglucosamine reductase (EC 1.1.1.158), encoded by CN65_RS09630.
- L-alanine + ATP + UDP-N-acetylmuramate => ADP + H+ + phosphate + UDP-N-acetylmuramoyl-L-alanine in the cytosol. UDP-N-acetylmuramoyl-L-alanine synthetase (EC 6.3.2.8), encoded by CN65_RS10240.
- ATP + D-Glutamate + UDP-N-acetylmuramoyl-L-alanine => ADP + H+ + phosphate + UDP-N-acetylmuramoyl-L-alanyl-D-glutamate in the cytosol. UDP-N-acetylmuramoyl-L-alanyl-D-glutamate synthetase (EC 6.3.2.9), encoded by CN65_RS06545.
- meso-2,6-Diaminoheptanedioate + ATP + UDP-N-acetylmuramoyl-L-alanyl-D-glutamate => ADP + H+ + phosphate + UDP-N-acetylmuramoyl-L-alanyl-D-gamma-glutamyl-meso-2,6-diaminopimelate in the cytosol. UDP-N-acetylmuramoyl-L-alanyl-D-glutamyl-meso-2,6-diaminopimelate synthetase (EC 6.3.2.13), no gene assigned.
- D-Alanyl-D-alanine + ATP + UDP-N-acetylmuramoyl-L-alanyl-D-gamma-glutamyl-meso-2,6-diaminopimelate => ADP + H+ + phosphate + UDP-N-acetylmuramoyl-L-alanyl-D-glutamyl-meso-2,6-diaminopimeloyl-D-alanyl-D-alanine in the cytosol. UDP-N-acetylmuramoyl-L-alanyl-D-glutamyl-meso-2,6-diaminopimeloyl-D-alanyl-D-alanine synthetase (EC 6.3.2.15), no gene assigned.
- Farnesyl diphosphate + 8 Isopentenyl diphosphate => 8 Diphosphate + Undecaprenyl diphosphate in the cytosol. Undecaprenyl diphosphate synthase (EC 2.5.1.31), encoded by CN65_RS04615.
- 2-Octaprenyl-6-methoxy-1,4-benzoquinone + S-Adenosyl-L-methionine => 2-Octaprenyl-3-methyl-6-methoxy-1,4-benzoquinone + S-Adenosyl-L-homocysteine + H+ in the cytosol. URFGTT (EC 2.1.1.-), encoded by 760745.3.1573_13.peg.

Subsystem: Cell wall biosynthesis